One subsystem of Lactobacillus_reuteri_CF48_3A_ (opencobra/cobratoolbox), a genome-scale metabolic model of Limosilactobacillus reuteri CF48-3A: 6 reactions and 8 genes.

- Water + Lactose → D-glucose + D-Galactose in the cytosol. b-galactosidase (EC 3.2.1.108, 3.2.1.23), encoded by 525341.3.peg.1219 or (525341.3.peg.437 and 525341.3.peg.438).
- ATP + D-Galactose → proton + ADP + (2R,3R,4S,5R,6R)-3,4,5-trihydroxy-6-(hydroxymethyl)oxan-2-yl phosphate in the cytosol. galactokinase, encoded by 525341.3.peg.203.
- proton + UTP + (2R,3R,4S,5R,6R)-3,4,5-trihydroxy-6-(hydroxymethyl)oxan-2-yl phosphate ⇌ Diphosphate + UDP-D-galactose(2-) in the cytosol. galactose-1-phosphate uridylyltransferase (EC 2.7.7.10, 2.7.7.64), encoded by 525341.3.peg.204.
- UDPglucose ⇌ UDP-D-galactose(2-) in the cytosol. UDPglucose 4-epimerase (EC 5.1.3.2), encoded by 525341.3.peg.1243 or 525341.3.peg.557.
- (2R,3R,4S,5R,6R)-3,4,5-trihydroxy-6-(hydroxymethyl)oxan-2-yl phosphate + UDPglucose ⇌ D-Glucose 1-phosphate + UDP-D-galactose(2-) in the cytosol. UDPglucose--hexose-1-phosphate uridylyltransferase (EC 2.7.7.12), no gene assigned.
- proton + UTP + D-Glucose 1-phosphate ⇌ Diphosphate + UDPglucose in the cytosol. UTP-glucose-1-phosphate uridylyltransferase, encoded by 525341.3.peg.525.

Subsystem: Galactose metabolism